# Cardiolipin Biosynthesis CL(8:0/8:0/13:0/i-15:0) (SMP0345548)

Organism: Mus musculus
Category: Metabolite Pathway / Metabolic

## Summary
Cardiolipin (CL) is an important component of the inner mitochondrial membrane where it constitutes about 20% of the total lipid composition. It is essential for the optimal function of numerous enzymes that are involved in mitochondrial energy metabolism (Wikipedia). Cardiolipin biosynthesis occurs mainly in the mitochondria, but there also exists an alternative synthesis route for CDP-diacylglycerol that takes place in the endoplasmic reticulum. This second route may supplement this pathway. All membrane-localized enzymes are coloured dark green in the image. First, dihydroxyacetone phosphate (or glycerone phosphate) from glycolysis is used by the cytosolic enzyme glycerol-3-phosphate dehydrogenase [NAD(+)] to synthesize sn-glycerol 3-phosphate. Second, the mitochondrial outer membrane enzyme glycerol-3-phosphate acyltransferase esterifies an acyl-group to the sn-1 position of sn-glycerol 3-phosphate to form 1-acyl-sn-glycerol 3-phosphate (lysophosphatidic acid or LPA). Third, the enzyme 1-acyl-sn-glycerol-3-phosphate acyltransferase converts LPA into phosphatidic acid (PA or 1,2-diacyl-sn-glycerol 3-phosphate) by esterifying an acyl-group to the sn-2 position of the glycerol backbone. PA is then transferred to the inner mitochondrial membrane to continue cardiolipin synthesis. Fourth, magnesium-dependent phosphatidate cytidylyltransferase catalyzes the conversion of PA into CDP-diacylglycerol. Fifth, CDP-diacylglycerol--glycerol-3-phosphate 3-phosphatidyltransferase synthesizes phosphatidylglycerophosphate (PGP). Sixth, phosphatidylglycerophosphatase and protein-tyrosine phosphatase dephosphorylates PGP to form phosphatidylglycerol (PG). Last, cardiolipin synthase catalyzes the synthesis of cardiolipin by transferring a phosphatidyl group from a second CDP-diacylglycerol to PG. It requires a divalent metal cation cofactor.

## References
PMID 3027100, PMID 3755721, PMID 3015943, PMID 1721057, PMID 16682971, PMID 16141072